Lactobacillus aviarius strain UMNLAv11 (Tjmoutinho/Lactobacillus): Thiamine metabolism
Organism: Ligilactobacillus aviarius
3 reactions and 2 genes.
The model file names no subsystems; reactions are grouped by the subsystem or pathway that their identifiers have in BiGG, VMH, KEGG or MetaCyc, so a group may be only a fragment of its pathway.

- H2O + Thiamin → H+ + Toxopyrimidine + 4-Methyl-5--2-hydroxyethyl-thiazole in the cytosol. Thiamin hydrolase (EC 3.5.99.2), encoded by 1606__SBML_DOT;SBML_DOT__peg_._1112.
- ATP + H+ + Thiamine phosphate ⇌ ADP + TPP in the cytosol. ATP:thiamin-phosphate phosphotransferase (EC 2.7.4.16), encoded by 1606__SBML_DOT;SBML_DOT__peg_._638.
- ATP + Thiamin → AMP + TPP + H+ in the cytosol. ATP:thiamine diphosphotransferase (EC 2.7.6.2), no gene assigned.